modelKMX_Inulinase (edkerk/pcSecYeastSpecies): Transport (part 96 of 111)
Organism: an organism or community that the file does not name
21474 reactions and 269 genes.
The model file names no subsystems; reactions are grouped by the subsystem or pathway that their identifiers have in BiGG, VMH, KEGG or MetaCyc, so a group may be only a fragment of its pathway.

17643. antiport: H+ vs succinate [e]<=>[c] (r_1490_19_rvs)
   H+ [cytoplasm] + succinate [extracellular] -> succinate [cytoplasm] + H+ [extracellular]
   Genes: KLMA_50233

17644. antiport: H+ vs succinate [e]<=>[c] (r_1490_19_fwd)
   succinate [cytoplasm] + H+ [extracellular] -> H+ [cytoplasm] + succinate [extracellular]
   Genes: KLMA_50233

17645. antiport: H+ vs succinate [e]<=>[c] (r_1490_1_rvs)
   H+ [cytoplasm] + succinate [extracellular] -> succinate [cytoplasm] + H+ [extracellular]
   Genes: KLMA_70354

17646. antiport: H+ vs succinate [e]<=>[c] (r_1490_1_fwd)
   succinate [cytoplasm] + H+ [extracellular] -> H+ [cytoplasm] + succinate [extracellular]
   Genes: KLMA_70354

17647. antiport: H+ vs succinate [e]<=>[c] (r_1490_20_rvs)
   H+ [cytoplasm] + succinate [extracellular] -> succinate [cytoplasm] + H+ [extracellular]
   Genes: KLMA_30276

17648. antiport: H+ vs succinate [e]<=>[c] (r_1490_20_fwd)
   succinate [cytoplasm] + H+ [extracellular] -> H+ [cytoplasm] + succinate [extracellular]
   Genes: KLMA_30276

17649. antiport: H+ vs succinate [e]<=>[c] (r_1490_21_rvs)
   H+ [cytoplasm] + succinate [extracellular] -> succinate [cytoplasm] + H+ [extracellular]
   Genes: KLMA_50433

17650. antiport: H+ vs succinate [e]<=>[c] (r_1490_21_fwd)
   succinate [cytoplasm] + H+ [extracellular] -> H+ [cytoplasm] + succinate [extracellular]
   Genes: KLMA_50433

17651. antiport: H+ vs succinate [e]<=>[c] (r_1490_22_rvs)
   H+ [cytoplasm] + succinate [extracellular] -> succinate [cytoplasm] + H+ [extracellular]
   Genes: KLMA_40096

17652. antiport: H+ vs succinate [e]<=>[c] (r_1490_22_fwd)
   succinate [cytoplasm] + H+ [extracellular] -> H+ [cytoplasm] + succinate [extracellular]
   Genes: KLMA_40096

17653. antiport: H+ vs succinate [e]<=>[c] (r_1490_23_rvs)
   H+ [cytoplasm] + succinate [extracellular] -> succinate [cytoplasm] + H+ [extracellular]
   Genes: KLMA_20544

17654. antiport: H+ vs succinate [e]<=>[c] (r_1490_23_fwd)
   succinate [cytoplasm] + H+ [extracellular] -> H+ [cytoplasm] + succinate [extracellular]
   Genes: KLMA_20544

17655. antiport: H+ vs succinate [e]<=>[c] (r_1490_24_rvs)
   H+ [cytoplasm] + succinate [extracellular] -> succinate [cytoplasm] + H+ [extracellular]
   Genes: KLMA_20151

17656. antiport: H+ vs succinate [e]<=>[c] (r_1490_24_fwd)
   succinate [cytoplasm] + H+ [extracellular] -> H+ [cytoplasm] + succinate [extracellular]
   Genes: KLMA_20151

17657. antiport: H+ vs succinate [e]<=>[c] (r_1490_25_rvs)
   H+ [cytoplasm] + succinate [extracellular] -> succinate [cytoplasm] + H+ [extracellular]
   Genes: KLMA_40084

17658. antiport: H+ vs succinate [e]<=>[c] (r_1490_25_fwd)
   succinate [cytoplasm] + H+ [extracellular] -> H+ [cytoplasm] + succinate [extracellular]
   Genes: KLMA_40084

17659. antiport: H+ vs succinate [e]<=>[c] (r_1490_26_rvs)
   H+ [cytoplasm] + succinate [extracellular] -> succinate [cytoplasm] + H+ [extracellular]
   Genes: KLMA_50139

17660. antiport: H+ vs succinate [e]<=>[c] (r_1490_26_fwd)
   succinate [cytoplasm] + H+ [extracellular] -> H+ [cytoplasm] + succinate [extracellular]
   Genes: KLMA_50139

17661. antiport: H+ vs succinate [e]<=>[c] (r_1490_27_rvs)
   H+ [cytoplasm] + succinate [extracellular] -> succinate [cytoplasm] + H+ [extracellular]
   Genes: KLMA_80068

17662. antiport: H+ vs succinate [e]<=>[c] (r_1490_27_fwd)
   succinate [cytoplasm] + H+ [extracellular] -> H+ [cytoplasm] + succinate [extracellular]
   Genes: KLMA_80068

17663. antiport: H+ vs succinate [e]<=>[c] (r_1490_2_rvs)
   H+ [cytoplasm] + succinate [extracellular] -> succinate [cytoplasm] + H+ [extracellular]
   Genes: KLMA_80174

17664. antiport: H+ vs succinate [e]<=>[c] (r_1490_2_fwd)
   succinate [cytoplasm] + H+ [extracellular] -> H+ [cytoplasm] + succinate [extracellular]
   Genes: KLMA_80174

17665. antiport: H+ vs succinate [e]<=>[c] (r_1490_3_rvs)
   H+ [cytoplasm] + succinate [extracellular] -> succinate [cytoplasm] + H+ [extracellular]
   Genes: KLMA_10519

17666. antiport: H+ vs succinate [e]<=>[c] (r_1490_3_fwd)
   succinate [cytoplasm] + H+ [extracellular] -> H+ [cytoplasm] + succinate [extracellular]
   Genes: KLMA_10519

17667. antiport: H+ vs succinate [e]<=>[c] (r_1490_4_rvs)
   H+ [cytoplasm] + succinate [extracellular] -> succinate [cytoplasm] + H+ [extracellular]
   Genes: KLMA_10008

17668. antiport: H+ vs succinate [e]<=>[c] (r_1490_4_fwd)
   succinate [cytoplasm] + H+ [extracellular] -> H+ [cytoplasm] + succinate [extracellular]
   Genes: KLMA_10008

17669. antiport: H+ vs succinate [e]<=>[c] (r_1490_5_rvs)
   H+ [cytoplasm] + succinate [extracellular] -> succinate [cytoplasm] + H+ [extracellular]
   Genes: KLMA_10010

17670. antiport: H+ vs succinate [e]<=>[c] (r_1490_5_fwd)
   succinate [cytoplasm] + H+ [extracellular] -> H+ [cytoplasm] + succinate [extracellular]
   Genes: KLMA_10010

17671. antiport: H+ vs succinate [e]<=>[c] (r_1490_6_rvs)
   H+ [cytoplasm] + succinate [extracellular] -> succinate [cytoplasm] + H+ [extracellular]
   Genes: KLMA_40087

17672. antiport: H+ vs succinate [e]<=>[c] (r_1490_6_fwd)
   succinate [cytoplasm] + H+ [extracellular] -> H+ [cytoplasm] + succinate [extracellular]
   Genes: KLMA_40087

17673. antiport: H+ vs succinate [e]<=>[c] (r_1490_7_rvs)
   H+ [cytoplasm] + succinate [extracellular] -> succinate [cytoplasm] + H+ [extracellular]
   Genes: KLMA_10789

17674. antiport: H+ vs succinate [e]<=>[c] (r_1490_7_fwd)
   succinate [cytoplasm] + H+ [extracellular] -> H+ [cytoplasm] + succinate [extracellular]
   Genes: KLMA_10789

17675. antiport: H+ vs succinate [e]<=>[c] (r_1490_8_rvs)
   H+ [cytoplasm] + succinate [extracellular] -> succinate [cytoplasm] + H+ [extracellular]
   Genes: KLMA_60531

17676. antiport: H+ vs succinate [e]<=>[c] (r_1490_8_fwd)
   succinate [cytoplasm] + H+ [extracellular] -> H+ [cytoplasm] + succinate [extracellular]
   Genes: KLMA_60531

17677. antiport: H+ vs succinate [e]<=>[c] (r_1490_9_rvs)
   H+ [cytoplasm] + succinate [extracellular] -> succinate [cytoplasm] + H+ [extracellular]
   Genes: KLMA_40627

17678. antiport: H+ vs succinate [e]<=>[c] (r_1490_9_fwd)
   succinate [cytoplasm] + H+ [extracellular] -> H+ [cytoplasm] + succinate [extracellular]
   Genes: KLMA_40627

17679. antiport: H+, isocitrate vs succinate [e]<=>[c] (r_1496_10_rvs)
   H+ [cytoplasm] + isocitrate [cytoplasm] + succinate [extracellular] -> succinate [cytoplasm] + H+ [extracellular] + isocitrate [extracellular]
   Genes: KLMA_80068

17680. antiport: H+, isocitrate vs succinate [e]<=>[c] (r_1496_10_fwd)
   succinate [cytoplasm] + H+ [extracellular] + isocitrate [extracellular] -> H+ [cytoplasm] + isocitrate [cytoplasm] + succinate [extracellular]
   Genes: KLMA_80068

17681. antiport: H+, isocitrate vs phosphoenolpyruvate [e]<=>[c] (r_1495_1_rvs)
   H+ [cytoplasm] + isocitrate [cytoplasm] + phosphoenolpyruvate [extracellular] -> phosphoenolpyruvate [cytoplasm] + H+ [extracellular] + isocitrate [extracellular]
   Genes: KLMA_70354

17682. antiport: H+, isocitrate vs phosphoenolpyruvate [e]<=>[c] (r_1495_1_fwd)
   phosphoenolpyruvate [cytoplasm] + H+ [extracellular] + isocitrate [extracellular] -> H+ [cytoplasm] + isocitrate [cytoplasm] + phosphoenolpyruvate [extracellular]
   Genes: KLMA_70354

17683. antiport: H+, isocitrate vs phosphoenolpyruvate [e]<=>[c] (r_1495_2_rvs)
   H+ [cytoplasm] + isocitrate [cytoplasm] + phosphoenolpyruvate [extracellular] -> phosphoenolpyruvate [cytoplasm] + H+ [extracellular] + isocitrate [extracellular]
   Genes: KLMA_60531

17684. antiport: H+, isocitrate vs phosphoenolpyruvate [e]<=>[c] (r_1495_2_fwd)
   phosphoenolpyruvate [cytoplasm] + H+ [extracellular] + isocitrate [extracellular] -> H+ [cytoplasm] + isocitrate [cytoplasm] + phosphoenolpyruvate [extracellular]
   Genes: KLMA_60531

17685. antiport: H+, isocitrate vs phosphoenolpyruvate [e]<=>[c] (r_1495_3_rvs)
   H+ [cytoplasm] + isocitrate [cytoplasm] + phosphoenolpyruvate [extracellular] -> phosphoenolpyruvate [cytoplasm] + H+ [extracellular] + isocitrate [extracellular]
   Genes: KLMA_80106

17686. antiport: H+, isocitrate vs phosphoenolpyruvate [e]<=>[c] (r_1495_3_fwd)
   phosphoenolpyruvate [cytoplasm] + H+ [extracellular] + isocitrate [extracellular] -> H+ [cytoplasm] + isocitrate [cytoplasm] + phosphoenolpyruvate [extracellular]
   Genes: KLMA_80106

17687. antiport: H+, isocitrate vs phosphoenolpyruvate [e]<=>[c] (r_1495_4_rvs)
   H+ [cytoplasm] + isocitrate [cytoplasm] + phosphoenolpyruvate [extracellular] -> phosphoenolpyruvate [cytoplasm] + H+ [extracellular] + isocitrate [extracellular]
   Genes: KLMA_60041

17688. antiport: H+, isocitrate vs phosphoenolpyruvate [e]<=>[c] (r_1495_4_fwd)
   phosphoenolpyruvate [cytoplasm] + H+ [extracellular] + isocitrate [extracellular] -> H+ [cytoplasm] + isocitrate [cytoplasm] + phosphoenolpyruvate [extracellular]
   Genes: KLMA_60041

17689. antiport: H+, isocitrate vs phosphoenolpyruvate [e]<=>[c] (r_1495_5_rvs)
   H+ [cytoplasm] + isocitrate [cytoplasm] + phosphoenolpyruvate [extracellular] -> phosphoenolpyruvate [cytoplasm] + H+ [extracellular] + isocitrate [extracellular]
   Genes: KLMA_30093

17690. antiport: H+, isocitrate vs phosphoenolpyruvate [e]<=>[c] (r_1495_5_fwd)
   phosphoenolpyruvate [cytoplasm] + H+ [extracellular] + isocitrate [extracellular] -> H+ [cytoplasm] + isocitrate [cytoplasm] + phosphoenolpyruvate [extracellular]
   Genes: KLMA_30093

17691. antiport: H+, isocitrate vs phosphoenolpyruvate [e]<=>[c] (r_1495_6_rvs)
   H+ [cytoplasm] + isocitrate [cytoplasm] + phosphoenolpyruvate [extracellular] -> phosphoenolpyruvate [cytoplasm] + H+ [extracellular] + isocitrate [extracellular]
   Genes: KLMA_20795

17692. antiport: H+, isocitrate vs phosphoenolpyruvate [e]<=>[c] (r_1495_6_fwd)
   phosphoenolpyruvate [cytoplasm] + H+ [extracellular] + isocitrate [extracellular] -> H+ [cytoplasm] + isocitrate [cytoplasm] + phosphoenolpyruvate [extracellular]
   Genes: KLMA_20795

17693. antiport: H+, isocitrate vs phosphoenolpyruvate [e]<=>[c] (r_1495_7_rvs)
   H+ [cytoplasm] + isocitrate [cytoplasm] + phosphoenolpyruvate [extracellular] -> phosphoenolpyruvate [cytoplasm] + H+ [extracellular] + isocitrate [extracellular]
   Genes: KLMA_20485

17694. antiport: H+, isocitrate vs phosphoenolpyruvate [e]<=>[c] (r_1495_7_fwd)
   phosphoenolpyruvate [cytoplasm] + H+ [extracellular] + isocitrate [extracellular] -> H+ [cytoplasm] + isocitrate [cytoplasm] + phosphoenolpyruvate [extracellular]
   Genes: KLMA_20485

17695. antiport: H+, isocitrate vs phosphoenolpyruvate [e]<=>[c] (r_1495_8_rvs)
   H+ [cytoplasm] + isocitrate [cytoplasm] + phosphoenolpyruvate [extracellular] -> phosphoenolpyruvate [cytoplasm] + H+ [extracellular] + isocitrate [extracellular]
   Genes: KLMA_20592

17696. antiport: H+, isocitrate vs phosphoenolpyruvate [e]<=>[c] (r_1495_8_fwd)
   phosphoenolpyruvate [cytoplasm] + H+ [extracellular] + isocitrate [extracellular] -> H+ [cytoplasm] + isocitrate [cytoplasm] + phosphoenolpyruvate [extracellular]
   Genes: KLMA_20592

17697. antiport: H+, isocitrate vs phosphoenolpyruvate [e]<=>[c] (r_1495_9_rvs)
   H+ [cytoplasm] + isocitrate [cytoplasm] + phosphoenolpyruvate [extracellular] -> phosphoenolpyruvate [cytoplasm] + H+ [extracellular] + isocitrate [extracellular]
   Genes: KLMA_50433

17698. antiport: H+, isocitrate vs phosphoenolpyruvate [e]<=>[c] (r_1495_9_fwd)
   phosphoenolpyruvate [cytoplasm] + H+ [extracellular] + isocitrate [extracellular] -> H+ [cytoplasm] + isocitrate [cytoplasm] + phosphoenolpyruvate [extracellular]
   Genes: KLMA_50433

17699. antiport: H+, isocitrate vs succinate [e]<=>[c] (r_1496_1_rvs)
   H+ [cytoplasm] + isocitrate [cytoplasm] + succinate [extracellular] -> succinate [cytoplasm] + H+ [extracellular] + isocitrate [extracellular]
   Genes: KLMA_70354

17700. antiport: H+, isocitrate vs succinate [e]<=>[c] (r_1496_1_fwd)
   succinate [cytoplasm] + H+ [extracellular] + isocitrate [extracellular] -> H+ [cytoplasm] + isocitrate [cytoplasm] + succinate [extracellular]
   Genes: KLMA_70354

17701. antiport: H+, isocitrate vs succinate [e]<=>[c] (r_1496_2_rvs)
   H+ [cytoplasm] + isocitrate [cytoplasm] + succinate [extracellular] -> succinate [cytoplasm] + H+ [extracellular] + isocitrate [extracellular]
   Genes: KLMA_60531

17702. antiport: H+, isocitrate vs succinate [e]<=>[c] (r_1496_2_fwd)
   succinate [cytoplasm] + H+ [extracellular] + isocitrate [extracellular] -> H+ [cytoplasm] + isocitrate [cytoplasm] + succinate [extracellular]
   Genes: KLMA_60531

17703. antiport: H+, isocitrate vs succinate [e]<=>[c] (r_1496_3_rvs)
   H+ [cytoplasm] + isocitrate [cytoplasm] + succinate [extracellular] -> succinate [cytoplasm] + H+ [extracellular] + isocitrate [extracellular]
   Genes: KLMA_80106

17704. antiport: H+, isocitrate vs succinate [e]<=>[c] (r_1496_3_fwd)
   succinate [cytoplasm] + H+ [extracellular] + isocitrate [extracellular] -> H+ [cytoplasm] + isocitrate [cytoplasm] + succinate [extracellular]
   Genes: KLMA_80106

17705. antiport: H+, isocitrate vs succinate [e]<=>[c] (r_1496_4_rvs)
   H+ [cytoplasm] + isocitrate [cytoplasm] + succinate [extracellular] -> succinate [cytoplasm] + H+ [extracellular] + isocitrate [extracellular]
   Genes: KLMA_60041

17706. antiport: H+, isocitrate vs succinate [e]<=>[c] (r_1496_4_fwd)
   succinate [cytoplasm] + H+ [extracellular] + isocitrate [extracellular] -> H+ [cytoplasm] + isocitrate [cytoplasm] + succinate [extracellular]
   Genes: KLMA_60041

17707. antiport: H+, isocitrate vs succinate [e]<=>[c] (r_1496_5_rvs)
   H+ [cytoplasm] + isocitrate [cytoplasm] + succinate [extracellular] -> succinate [cytoplasm] + H+ [extracellular] + isocitrate [extracellular]
   Genes: KLMA_30093

17708. antiport: H+, isocitrate vs succinate [e]<=>[c] (r_1496_5_fwd)
   succinate [cytoplasm] + H+ [extracellular] + isocitrate [extracellular] -> H+ [cytoplasm] + isocitrate [cytoplasm] + succinate [extracellular]
   Genes: KLMA_30093

17709. antiport: H+, isocitrate vs succinate [e]<=>[c] (r_1496_6_rvs)
   H+ [cytoplasm] + isocitrate [cytoplasm] + succinate [extracellular] -> succinate [cytoplasm] + H+ [extracellular] + isocitrate [extracellular]
   Genes: KLMA_20795

17710. antiport: H+, isocitrate vs succinate [e]<=>[c] (r_1496_6_fwd)
   succinate [cytoplasm] + H+ [extracellular] + isocitrate [extracellular] -> H+ [cytoplasm] + isocitrate [cytoplasm] + succinate [extracellular]
   Genes: KLMA_20795

17711. antiport: H+, isocitrate vs succinate [e]<=>[c] (r_1496_7_rvs)
   H+ [cytoplasm] + isocitrate [cytoplasm] + succinate [extracellular] -> succinate [cytoplasm] + H+ [extracellular] + isocitrate [extracellular]
   Genes: KLMA_20485

17712. antiport: H+, isocitrate vs succinate [e]<=>[c] (r_1496_7_fwd)
   succinate [cytoplasm] + H+ [extracellular] + isocitrate [extracellular] -> H+ [cytoplasm] + isocitrate [cytoplasm] + succinate [extracellular]
   Genes: KLMA_20485

17713. antiport: H+, isocitrate vs succinate [e]<=>[c] (r_1496_8_rvs)
   H+ [cytoplasm] + isocitrate [cytoplasm] + succinate [extracellular] -> succinate [cytoplasm] + H+ [extracellular] + isocitrate [extracellular]
   Genes: KLMA_20592

17714. antiport: H+, isocitrate vs succinate [e]<=>[c] (r_1496_8_fwd)
   succinate [cytoplasm] + H+ [extracellular] + isocitrate [extracellular] -> H+ [cytoplasm] + isocitrate [cytoplasm] + succinate [extracellular]
   Genes: KLMA_20592

17715. antiport: H+, isocitrate vs succinate [e]<=>[c] (r_1496_9_rvs)
   H+ [cytoplasm] + isocitrate [cytoplasm] + succinate [extracellular] -> succinate [cytoplasm] + H+ [extracellular] + isocitrate [extracellular]
   Genes: KLMA_50433

17716. antiport: H+, isocitrate vs succinate [e]<=>[c] (r_1496_9_fwd)
   succinate [cytoplasm] + H+ [extracellular] + isocitrate [extracellular] -> H+ [cytoplasm] + isocitrate [cytoplasm] + succinate [extracellular]
   Genes: KLMA_50433

17717. diffusion: isocitrate [e]<=>[c] (r_1639_1_fwd)
   isocitrate [cytoplasm] -> isocitrate [extracellular]
   Genes: KLMA_20691

17718. diffusion: isocitrate [e]<=>[c] (r_1639_1_rvs)
   isocitrate [extracellular] -> isocitrate [cytoplasm]
   Genes: KLMA_20691

17719. diffusion: isocitrate [e]<=>[c] (r_1639_2_fwd)
   isocitrate [cytoplasm] -> isocitrate [extracellular]
   Genes: KLMA_60040

17720. diffusion: isocitrate [e]<=>[c] (r_1639_2_rvs)
   isocitrate [extracellular] -> isocitrate [cytoplasm]
   Genes: KLMA_60040

17721. diffusion: isocitrate [e]<=>[c] (r_1639_3_fwd)
   isocitrate [cytoplasm] -> isocitrate [extracellular]
   Genes: KLMA_20459

17722. diffusion: isocitrate [e]<=>[c] (r_1639_3_rvs)
   isocitrate [extracellular] -> isocitrate [cytoplasm]
   Genes: KLMA_20459

17723. diffusion: isocitrate [e]<=>[c] (r_1639_4_fwd)
   isocitrate [cytoplasm] -> isocitrate [extracellular]
   Genes: KLMA_80367

17724. diffusion: isocitrate [e]<=>[c] (r_1639_4_rvs)
   isocitrate [extracellular] -> isocitrate [cytoplasm]
   Genes: KLMA_80367

17725. diffusion: isocitrate [e]<=>[c] (r_1639_5_fwd)
   isocitrate [cytoplasm] -> isocitrate [extracellular]
   Genes: KLMA_50592

17726. diffusion: isocitrate [e]<=>[c] (r_1639_5_rvs)
   isocitrate [extracellular] -> isocitrate [cytoplasm]
   Genes: KLMA_50592

17727. diffusion: isocitrate [e]<=>[c] (r_1639_6_fwd)
   isocitrate [cytoplasm] -> isocitrate [extracellular]
   Genes: KLMA_10712

17728. diffusion: isocitrate [e]<=>[c] (r_1639_6_rvs)
   isocitrate [extracellular] -> isocitrate [cytoplasm]
   Genes: KLMA_10712

17729. diffusion: isocitrate [e]<=>[c] (r_1639_7_fwd)
   isocitrate [cytoplasm] -> isocitrate [extracellular]
   Genes: KLMA_50274

17730. diffusion: isocitrate [e]<=>[c] (r_1639_7_rvs)
   isocitrate [extracellular] -> isocitrate [cytoplasm]
   Genes: KLMA_50274

17731. diffusion: isocitrate [m]<=>[c] (r_1640_rvs)
   isocitrate [cytoplasm] -> isocitrate [mitochondrion]
   Genes: KLMA_60040

17732. diffusion: isocitrate [m]<=>[c] (r_1640_fwd)
   isocitrate [mitochondrion] -> isocitrate [cytoplasm]
   Genes: KLMA_60040

17733. diffusion: isocitrate [m]=>[c] (r_1641)
   isocitrate [mitochondrion] -> isocitrate [cytoplasm]
   Genes: KLMA_30208

17734. antiport: phosphate vs succinate [m]<=>[c] (r_1505_1_fwd)
   phosphate [cytoplasm] + succinate [extracellular] -> succinate [cytoplasm] + phosphate [extracellular]
   Genes: KLMA_60531

17735. antiport: phosphate vs succinate [m]<=>[c] (r_1504_1_fwd)
   phosphate [mitochondrion] + succinate [cytoplasm] -> phosphate [cytoplasm] + succinate [mitochondrion]
   Genes: KLMA_60531

17736. antiport: phosphate vs succinate [m]<=>[c] (r_1504_1_rvs)
   phosphate [cytoplasm] + succinate [mitochondrion] -> phosphate [mitochondrion] + succinate [cytoplasm]
   Genes: KLMA_60531

17737. antiport: phosphate vs succinate [m]<=>[c] (r_1504_2_fwd)
   phosphate [mitochondrion] + succinate [cytoplasm] -> phosphate [cytoplasm] + succinate [mitochondrion]
   Genes: KLMA_30093

17738. antiport: phosphate vs succinate [m]<=>[c] (r_1504_2_rvs)
   phosphate [cytoplasm] + succinate [mitochondrion] -> phosphate [mitochondrion] + succinate [cytoplasm]
   Genes: KLMA_30093

17739. antiport: phosphate vs succinate [m]<=>[c] (r_1504_3_fwd)
   phosphate [mitochondrion] + succinate [cytoplasm] -> phosphate [cytoplasm] + succinate [mitochondrion]
   Genes: KLMA_20795

17740. antiport: phosphate vs succinate [m]<=>[c] (r_1504_3_rvs)
   phosphate [cytoplasm] + succinate [mitochondrion] -> phosphate [mitochondrion] + succinate [cytoplasm]
   Genes: KLMA_20795

17741. antiport: phosphate vs succinate [m]<=>[c] (r_1504_4_fwd)
   phosphate [mitochondrion] + succinate [cytoplasm] -> phosphate [cytoplasm] + succinate [mitochondrion]
   Genes: KLMA_20485

17742. antiport: phosphate vs succinate [m]<=>[c] (r_1504_4_rvs)
   phosphate [cytoplasm] + succinate [mitochondrion] -> phosphate [mitochondrion] + succinate [cytoplasm]
   Genes: KLMA_20485

17743. antiport: phosphate vs succinate [m]<=>[c] (r_1504_5_fwd)
   phosphate [mitochondrion] + succinate [cytoplasm] -> phosphate [cytoplasm] + succinate [mitochondrion]
   Genes: KLMA_50433

17744. antiport: phosphate vs succinate [m]<=>[c] (r_1504_5_rvs)
   phosphate [cytoplasm] + succinate [mitochondrion] -> phosphate [mitochondrion] + succinate [cytoplasm]
   Genes: KLMA_50433

17745. antiport: phosphate vs succinate [m]<=>[c] (r_1505_1_rvs)
   succinate [cytoplasm] + phosphate [extracellular] -> phosphate [cytoplasm] + succinate [extracellular]
   Genes: KLMA_60531

17746. antiport: phosphate vs succinate [m]<=>[c] (r_1505_2_fwd)
   phosphate [cytoplasm] + succinate [extracellular] -> succinate [cytoplasm] + phosphate [extracellular]
   Genes: KLMA_30093

17747. antiport: phosphate vs succinate [m]<=>[c] (r_1505_2_rvs)
   succinate [cytoplasm] + phosphate [extracellular] -> phosphate [cytoplasm] + succinate [extracellular]
   Genes: KLMA_30093

17748. antiport: phosphate vs succinate [m]<=>[c] (r_1505_3_fwd)
   phosphate [cytoplasm] + succinate [extracellular] -> succinate [cytoplasm] + phosphate [extracellular]
   Genes: KLMA_20795

17749. antiport: phosphate vs succinate [m]<=>[c] (r_1505_3_rvs)
   succinate [cytoplasm] + phosphate [extracellular] -> phosphate [cytoplasm] + succinate [extracellular]
   Genes: KLMA_20795

17750. antiport: phosphate vs succinate [m]<=>[c] (r_1505_4_fwd)
   phosphate [cytoplasm] + succinate [extracellular] -> succinate [cytoplasm] + phosphate [extracellular]
   Genes: KLMA_20485

17751. antiport: phosphate vs succinate [m]<=>[c] (r_1505_4_rvs)
   succinate [cytoplasm] + phosphate [extracellular] -> phosphate [cytoplasm] + succinate [extracellular]
   Genes: KLMA_20485

17752. antiport: phosphate vs succinate [m]<=>[c] (r_1505_5_fwd)
   phosphate [cytoplasm] + succinate [extracellular] -> succinate [cytoplasm] + phosphate [extracellular]
   Genes: KLMA_50433

17753. antiport: phosphate vs succinate [m]<=>[c] (r_1505_5_rvs)
   succinate [cytoplasm] + phosphate [extracellular] -> phosphate [cytoplasm] + succinate [extracellular]
   Genes: KLMA_50433

17754. antiport: phosphate vs phosphoenolpyruvate [e]<=>[c] (r_1503_1_fwd)
   phosphate [cytoplasm] + phosphoenolpyruvate [extracellular] -> phosphoenolpyruvate [cytoplasm] + phosphate [extracellular]
   Genes: KLMA_50267

17755. antiport: phosphate vs phosphoenolpyruvate [e]<=>[c] (r_1503_1_rvs)
   phosphoenolpyruvate [cytoplasm] + phosphate [extracellular] -> phosphate [cytoplasm] + phosphoenolpyruvate [extracellular]
   Genes: KLMA_50267

17756. antiport: phosphate vs phosphoenolpyruvate [e]<=>[c] (r_1503_2_fwd)
   phosphate [cytoplasm] + phosphoenolpyruvate [extracellular] -> phosphoenolpyruvate [cytoplasm] + phosphate [extracellular]
   Genes: KLMA_20323

17757. antiport: phosphate vs phosphoenolpyruvate [e]<=>[c] (r_1503_2_rvs)
   phosphoenolpyruvate [cytoplasm] + phosphate [extracellular] -> phosphate [cytoplasm] + phosphoenolpyruvate [extracellular]
   Genes: KLMA_20323

17758. diffusion: phosphoenolpyruvate [e]<=>[c] (r_1700_1_fwd)
   phosphoenolpyruvate [extracellular] -> phosphoenolpyruvate [cytoplasm]
   Genes: KLMA_20691

17759. diffusion: phosphoenolpyruvate [e]<=>[c] (r_1700_1_rvs)
   phosphoenolpyruvate [cytoplasm] -> phosphoenolpyruvate [extracellular]
   Genes: KLMA_20691

17760. diffusion: phosphoenolpyruvate [e]<=>[c] (r_1700_2_fwd)
   phosphoenolpyruvate [extracellular] -> phosphoenolpyruvate [cytoplasm]
   Genes: KLMA_60040

17761. diffusion: phosphoenolpyruvate [e]<=>[c] (r_1700_2_rvs)
   phosphoenolpyruvate [cytoplasm] -> phosphoenolpyruvate [extracellular]
   Genes: KLMA_60040

17762. diffusion: phosphoenolpyruvate [e]<=>[c] (r_1700_3_fwd)
   phosphoenolpyruvate [extracellular] -> phosphoenolpyruvate [cytoplasm]
   Genes: KLMA_20423

17763. diffusion: phosphoenolpyruvate [e]<=>[c] (r_1700_3_rvs)
   phosphoenolpyruvate [cytoplasm] -> phosphoenolpyruvate [extracellular]
   Genes: KLMA_20423

17764. diffusion: phosphoenolpyruvate [e]<=>[c] (r_1700_4_fwd)
   phosphoenolpyruvate [extracellular] -> phosphoenolpyruvate [cytoplasm]
   Genes: KLMA_20459

17765. diffusion: phosphoenolpyruvate [e]<=>[c] (r_1700_4_rvs)
   phosphoenolpyruvate [cytoplasm] -> phosphoenolpyruvate [extracellular]
   Genes: KLMA_20459

17766. diffusion: phosphoenolpyruvate [e]<=>[c] (r_1700_5_fwd)
   phosphoenolpyruvate [extracellular] -> phosphoenolpyruvate [cytoplasm]
   Genes: KLMA_80367

17767. diffusion: phosphoenolpyruvate [e]<=>[c] (r_1700_5_rvs)
   phosphoenolpyruvate [cytoplasm] -> phosphoenolpyruvate [extracellular]
   Genes: KLMA_80367

17768. diffusion: phosphoenolpyruvate [e]<=>[c] (r_1700_6_fwd)
   phosphoenolpyruvate [extracellular] -> phosphoenolpyruvate [cytoplasm]
   Genes: KLMA_50592

17769. diffusion: phosphoenolpyruvate [e]<=>[c] (r_1700_6_rvs)
   phosphoenolpyruvate [cytoplasm] -> phosphoenolpyruvate [extracellular]
   Genes: KLMA_50592

17770. diffusion: phosphoenolpyruvate [e]<=>[c] (r_1700_7_fwd)
   phosphoenolpyruvate [extracellular] -> phosphoenolpyruvate [cytoplasm]
   Genes: KLMA_10712

17771. diffusion: phosphoenolpyruvate [e]<=>[c] (r_1700_7_rvs)
   phosphoenolpyruvate [cytoplasm] -> phosphoenolpyruvate [extracellular]
   Genes: KLMA_10712

17772. diffusion: phosphoenolpyruvate [e]<=>[c] (r_1700_8_fwd)
   phosphoenolpyruvate [extracellular] -> phosphoenolpyruvate [cytoplasm]
   Genes: KLMA_50274

17773. diffusion: phosphoenolpyruvate [e]<=>[c] (r_1700_8_rvs)
   phosphoenolpyruvate [cytoplasm] -> phosphoenolpyruvate [extracellular]
   Genes: KLMA_50274

17774. active diffusion: thiamine [c]=>[e] (r_1297_1)
   ATP [cytoplasm] + H2O [cytoplasm] + thiamine [cytoplasm] -> H+ [cytoplasm] + ADP [cytoplasm] + phosphate [cytoplasm] + thiamine [extracellular]
   Genes: KLMA_10678

17775. symport: H+, thiamine [e]<=>[c] (r_1394_10_fwd)
   H+ [extracellular] + thiamine [extracellular] -> H+ [cytoplasm] + thiamine [cytoplasm]
   Genes: KLMA_70384

17776. active diffusion: thiamine [c]=>[e] (r_1297_10)
   ATP [cytoplasm] + H2O [cytoplasm] + thiamine [cytoplasm] -> H+ [cytoplasm] + ADP [cytoplasm] + phosphate [cytoplasm] + thiamine [extracellular]
   Genes: KLMA_40176

17777. symport: H+, thiamine [e]<=>[c] (r_1394_11_fwd)
   H+ [extracellular] + thiamine [extracellular] -> H+ [cytoplasm] + thiamine [cytoplasm]
   Genes: KLMA_80006

17778. active diffusion: thiamine [c]=>[e] (r_1297_2)
   ATP [cytoplasm] + H2O [cytoplasm] + thiamine [cytoplasm] -> H+ [cytoplasm] + ADP [cytoplasm] + phosphate [cytoplasm] + thiamine [extracellular]
   Genes: KLMA_10655

17779. symport: H+, thiamine [e]<=>[c] (r_1394_12_fwd)
   H+ [extracellular] + thiamine [extracellular] -> H+ [cytoplasm] + thiamine [cytoplasm]
   Genes: KLMA_80007

17780. active diffusion: thiamine [c]=>[e] (r_1297_3)
   ATP [cytoplasm] + H2O [cytoplasm] + thiamine [cytoplasm] -> H+ [cytoplasm] + ADP [cytoplasm] + phosphate [cytoplasm] + thiamine [extracellular]
   Genes: KLMA_10089

17781. symport: H+, thiamine [e]<=>[c] (r_1394_1_fwd)
   H+ [extracellular] + thiamine [extracellular] -> H+ [cytoplasm] + thiamine [cytoplasm]
   Genes: KLMA_10005

17782. active diffusion: thiamine [c]=>[e] (r_1297_4)
   ATP [cytoplasm] + H2O [cytoplasm] + thiamine [cytoplasm] -> H+ [cytoplasm] + ADP [cytoplasm] + phosphate [cytoplasm] + thiamine [extracellular]
   Genes: KLMA_80021

17783. symport: H+, thiamine [e]<=>[c] (r_1394_2_fwd)
   H+ [extracellular] + thiamine [extracellular] -> H+ [cytoplasm] + thiamine [cytoplasm]
   Genes: KLMA_20833

17784. active diffusion: thiamine [c]=>[e] (r_1297_5)
   ATP [cytoplasm] + H2O [cytoplasm] + thiamine [cytoplasm] -> H+ [cytoplasm] + ADP [cytoplasm] + phosphate [cytoplasm] + thiamine [extracellular]
   Genes: KLMA_40244

17785. symport: H+, thiamine [e]<=>[c] (r_1394_3_fwd)
   H+ [extracellular] + thiamine [extracellular] -> H+ [cytoplasm] + thiamine [cytoplasm]
   Genes: KLMA_50637

17786. active diffusion: thiamine [c]=>[e] (r_1297_6)
   ATP [cytoplasm] + H2O [cytoplasm] + thiamine [cytoplasm] -> H+ [cytoplasm] + ADP [cytoplasm] + phosphate [cytoplasm] + thiamine [extracellular]
   Genes: KLMA_40245

17787. symport: H+, thiamine [e]<=>[c] (r_1394_4_fwd)
   H+ [extracellular] + thiamine [extracellular] -> H+ [cytoplasm] + thiamine [cytoplasm]
   Genes: KLMA_70083

17788. active diffusion: thiamine [c]=>[e] (r_1297_7)
   ATP [cytoplasm] + H2O [cytoplasm] + thiamine [cytoplasm] -> H+ [cytoplasm] + ADP [cytoplasm] + phosphate [cytoplasm] + thiamine [extracellular]
   Genes: KLMA_10653

17789. symport: H+, thiamine [e]<=>[c] (r_1394_5_fwd)
   H+ [extracellular] + thiamine [extracellular] -> H+ [cytoplasm] + thiamine [cytoplasm]
   Genes: KLMA_10654

17790. active diffusion: thiamine [c]=>[e] (r_1297_8)
   ATP [cytoplasm] + H2O [cytoplasm] + thiamine [cytoplasm] -> H+ [cytoplasm] + ADP [cytoplasm] + phosphate [cytoplasm] + thiamine [extracellular]
   Genes: KLMA_30034

17791. symport: H+, thiamine [e]<=>[c] (r_1394_6_fwd)
   H+ [extracellular] + thiamine [extracellular] -> H+ [cytoplasm] + thiamine [cytoplasm]
   Genes: KLMA_30509

17792. active diffusion: thiamine [c]=>[e] (r_1297_9)
   ATP [cytoplasm] + H2O [cytoplasm] + thiamine [cytoplasm] -> H+ [cytoplasm] + ADP [cytoplasm] + phosphate [cytoplasm] + thiamine [extracellular]
   Genes: KLMA_80415

17793. symport: H+, thiamine [e]<=>[c] (r_1394_7_fwd)
   H+ [extracellular] + thiamine [extracellular] -> H+ [cytoplasm] + thiamine [cytoplasm]
   Genes: KLMA_20221

17794. symport: H+, thiamine [e]<=>[c] (r_1394_10_rvs)
   H+ [cytoplasm] + thiamine [cytoplasm] -> H+ [extracellular] + thiamine [extracellular]
   Genes: KLMA_70384

17795. symport: H+, thiamine [e]<=>[c] (r_1394_8_fwd)
   H+ [extracellular] + thiamine [extracellular] -> H+ [cytoplasm] + thiamine [cytoplasm]
   Genes: KLMA_50049

17796. symport: H+, thiamine [e]<=>[c] (r_1394_11_rvs)
   H+ [cytoplasm] + thiamine [cytoplasm] -> H+ [extracellular] + thiamine [extracellular]
   Genes: KLMA_80006

17797. symport: H+, thiamine [e]<=>[c] (r_1394_9_fwd)
   H+ [extracellular] + thiamine [extracellular] -> H+ [cytoplasm] + thiamine [cytoplasm]
   Genes: KLMA_80015

17798. symport: H+, thiamine [e]<=>[c] (r_1394_12_rvs)
   H+ [cytoplasm] + thiamine [cytoplasm] -> H+ [extracellular] + thiamine [extracellular]
   Genes: KLMA_80007

17799. antiport: H+ vs thiamine [e]<=>[c] (r_1492_10_rvs)
   H+ [cytoplasm] + thiamine [extracellular] -> H+ [extracellular] + thiamine [cytoplasm]
   Genes: KLMA_40096

17800. symport: H+, thiamine [e]<=>[c] (r_1394_1_rvs)
   H+ [cytoplasm] + thiamine [cytoplasm] -> H+ [extracellular] + thiamine [extracellular]
   Genes: KLMA_10005

17801. antiport: H+ vs thiamine [e]<=>[c] (r_1492_11_rvs)
   H+ [cytoplasm] + thiamine [extracellular] -> H+ [extracellular] + thiamine [cytoplasm]
   Genes: KLMA_20544

17802. symport: H+, thiamine [e]<=>[c] (r_1394_2_rvs)
   H+ [cytoplasm] + thiamine [cytoplasm] -> H+ [extracellular] + thiamine [extracellular]
   Genes: KLMA_20833

17803. antiport: H+ vs thiamine [e]<=>[c] (r_1492_12_rvs)
   H+ [cytoplasm] + thiamine [extracellular] -> H+ [extracellular] + thiamine [cytoplasm]
   Genes: KLMA_20151

17804. symport: H+, thiamine [e]<=>[c] (r_1394_3_rvs)
   H+ [cytoplasm] + thiamine [cytoplasm] -> H+ [extracellular] + thiamine [extracellular]
   Genes: KLMA_50637

17805. antiport: H+ vs thiamine [e]<=>[c] (r_1492_13_rvs)
   H+ [cytoplasm] + thiamine [extracellular] -> H+ [extracellular] + thiamine [cytoplasm]
   Genes: KLMA_40084

17806. symport: H+, thiamine [e]<=>[c] (r_1394_4_rvs)
   H+ [cytoplasm] + thiamine [cytoplasm] -> H+ [extracellular] + thiamine [extracellular]
   Genes: KLMA_70083

17807. antiport: H+ vs thiamine [e]<=>[c] (r_1492_14_rvs)
   H+ [cytoplasm] + thiamine [extracellular] -> H+ [extracellular] + thiamine [cytoplasm]
   Genes: KLMA_50139

17808. symport: H+, thiamine [e]<=>[c] (r_1394_5_rvs)
   H+ [cytoplasm] + thiamine [cytoplasm] -> H+ [extracellular] + thiamine [extracellular]
   Genes: KLMA_10654

17809. antiport: H+ vs thiamine [e]<=>[c] (r_1492_1_rvs)
   H+ [cytoplasm] + thiamine [extracellular] -> H+ [extracellular] + thiamine [cytoplasm]
   Genes: KLMA_10519

17810. symport: H+, thiamine [e]<=>[c] (r_1394_6_rvs)
   H+ [cytoplasm] + thiamine [cytoplasm] -> H+ [extracellular] + thiamine [extracellular]
   Genes: KLMA_30509

17811. antiport: H+ vs thiamine [e]<=>[c] (r_1492_2_rvs)
   H+ [cytoplasm] + thiamine [extracellular] -> H+ [extracellular] + thiamine [cytoplasm]
   Genes: KLMA_10008

17812. symport: H+, thiamine [e]<=>[c] (r_1394_7_rvs)
   H+ [cytoplasm] + thiamine [cytoplasm] -> H+ [extracellular] + thiamine [extracellular]
   Genes: KLMA_20221

17813. antiport: H+ vs thiamine [e]<=>[c] (r_1492_3_rvs)
   H+ [cytoplasm] + thiamine [extracellular] -> H+ [extracellular] + thiamine [cytoplasm]
   Genes: KLMA_10010

17814. symport: H+, thiamine [e]<=>[c] (r_1394_8_rvs)
   H+ [cytoplasm] + thiamine [cytoplasm] -> H+ [extracellular] + thiamine [extracellular]
   Genes: KLMA_50049

17815. antiport: H+ vs thiamine [e]<=>[c] (r_1492_4_rvs)
   H+ [cytoplasm] + thiamine [extracellular] -> H+ [extracellular] + thiamine [cytoplasm]
   Genes: KLMA_40087

17816. symport: H+, thiamine [e]<=>[c] (r_1394_9_rvs)
   H+ [cytoplasm] + thiamine [cytoplasm] -> H+ [extracellular] + thiamine [extracellular]
   Genes: KLMA_80015

17817. antiport: H+ vs thiamine [e]<=>[c] (r_1492_5_rvs)
   H+ [cytoplasm] + thiamine [extracellular] -> H+ [extracellular] + thiamine [cytoplasm]
   Genes: KLMA_40627

17818. antiport: H+ vs thiamine [e]<=>[c] (r_1492_10_fwd)
   H+ [extracellular] + thiamine [cytoplasm] -> H+ [cytoplasm] + thiamine [extracellular]
   Genes: KLMA_40096

17819. antiport: H+ vs thiamine [e]<=>[c] (r_1492_6_rvs)
   H+ [cytoplasm] + thiamine [extracellular] -> H+ [extracellular] + thiamine [cytoplasm]
   Genes: KLMA_80071

17820. antiport: H+ vs thiamine [e]<=>[c] (r_1492_11_fwd)
   H+ [extracellular] + thiamine [cytoplasm] -> H+ [cytoplasm] + thiamine [extracellular]
   Genes: KLMA_20544

17821. antiport: H+ vs thiamine [e]<=>[c] (r_1492_7_rvs)
   H+ [cytoplasm] + thiamine [extracellular] -> H+ [extracellular] + thiamine [cytoplasm]
   Genes: KLMA_50327

17822. antiport: H+ vs thiamine [e]<=>[c] (r_1492_12_fwd)
   H+ [extracellular] + thiamine [cytoplasm] -> H+ [cytoplasm] + thiamine [extracellular]
   Genes: KLMA_20151

17823. antiport: H+ vs thiamine [e]<=>[c] (r_1492_8_rvs)
   H+ [cytoplasm] + thiamine [extracellular] -> H+ [extracellular] + thiamine [cytoplasm]
   Genes: KLMA_50233

17824. antiport: H+ vs thiamine [e]<=>[c] (r_1492_13_fwd)
   H+ [extracellular] + thiamine [cytoplasm] -> H+ [cytoplasm] + thiamine [extracellular]
   Genes: KLMA_40084

17825. antiport: H+ vs thiamine [e]<=>[c] (r_1492_9_rvs)
   H+ [cytoplasm] + thiamine [extracellular] -> H+ [extracellular] + thiamine [cytoplasm]
   Genes: KLMA_30276

17826. antiport: H+ vs thiamine [e]<=>[c] (r_1492_14_fwd)
   H+ [extracellular] + thiamine [cytoplasm] -> H+ [cytoplasm] + thiamine [extracellular]
   Genes: KLMA_50139

17827. antiport: H+ vs thiamine [e]<=>[c] (r_1492_1_fwd)
   H+ [extracellular] + thiamine [cytoplasm] -> H+ [cytoplasm] + thiamine [extracellular]
   Genes: KLMA_10519

17828. antiport: H+ vs thiamine [e]<=>[c] (r_1492_2_fwd)
   H+ [extracellular] + thiamine [cytoplasm] -> H+ [cytoplasm] + thiamine [extracellular]
   Genes: KLMA_10008

17829. antiport: H+ vs thiamine [e]<=>[c] (r_1492_3_fwd)
   H+ [extracellular] + thiamine [cytoplasm] -> H+ [cytoplasm] + thiamine [extracellular]
   Genes: KLMA_10010

17830. antiport: H+ vs thiamine [e]<=>[c] (r_1492_4_fwd)
   H+ [extracellular] + thiamine [cytoplasm] -> H+ [cytoplasm] + thiamine [extracellular]
   Genes: KLMA_40087

17831. antiport: H+ vs thiamine [e]<=>[c] (r_1492_5_fwd)
   H+ [extracellular] + thiamine [cytoplasm] -> H+ [cytoplasm] + thiamine [extracellular]
   Genes: KLMA_40627

17832. antiport: H+ vs thiamine [e]<=>[c] (r_1492_6_fwd)
   H+ [extracellular] + thiamine [cytoplasm] -> H+ [cytoplasm] + thiamine [extracellular]
   Genes: KLMA_80071

17833. antiport: H+ vs thiamine [e]<=>[c] (r_1492_7_fwd)
   H+ [extracellular] + thiamine [cytoplasm] -> H+ [cytoplasm] + thiamine [extracellular]
   Genes: KLMA_50327

17834. antiport: H+ vs thiamine [e]<=>[c] (r_1492_8_fwd)
   H+ [extracellular] + thiamine [cytoplasm] -> H+ [cytoplasm] + thiamine [extracellular]
   Genes: KLMA_50233

17835. antiport: H+ vs thiamine [e]<=>[c] (r_1492_9_fwd)
   H+ [extracellular] + thiamine [cytoplasm] -> H+ [cytoplasm] + thiamine [extracellular]
   Genes: KLMA_30276

17836. active diffusion: TRX1 [c]=>[m] (r_1299_1)
   H2O [mitochondrion] + ATP [mitochondrion] + TRX1 [cytoplasm] -> H+ [mitochondrion] + ADP [mitochondrion] + phosphate [mitochondrion] + TRX1 [mitochondrion]
   Genes: KLMA_10257

17837. active diffusion: TRX1 [m]=>[c] (r_1300_1)
   H2O [mitochondrion] + ATP [mitochondrion] + TRX1 [mitochondrion] -> H+ [mitochondrion] + ADP [mitochondrion] + phosphate [mitochondrion] + TRX1 [cytoplasm]
   Genes: KLMA_30456

17838. active diffusion: TRX1 [c]=>[m] (r_1299_2)
   H2O [mitochondrion] + ATP [mitochondrion] + TRX1 [cytoplasm] -> H+ [mitochondrion] + ADP [mitochondrion] + phosphate [mitochondrion] + TRX1 [mitochondrion]
   Genes: KLMA_70251

17839. active diffusion: TRX1 [m]=>[c] (r_1300_10)
   H2O [mitochondrion] + ATP [mitochondrion] + TRX1 [mitochondrion] -> H+ [mitochondrion] + ADP [mitochondrion] + phosphate [mitochondrion] + TRX1 [cytoplasm]
   Genes: KLMA_20093

17840. active diffusion: TRX1 [c]=>[m] (r_1299_3)
   H2O [mitochondrion] + ATP [mitochondrion] + TRX1 [cytoplasm] -> H+ [mitochondrion] + ADP [mitochondrion] + phosphate [mitochondrion] + TRX1 [mitochondrion]
   Genes: KLMA_40573

17841. active diffusion: TRX1 [m]=>[c] (r_1300_11)
   H2O [mitochondrion] + ATP [mitochondrion] + TRX1 [mitochondrion] -> H+ [mitochondrion] + ADP [mitochondrion] + phosphate [mitochondrion] + TRX1 [cytoplasm]
   Genes: KLMA_50087

17842. diffusion: TRX1 [c]=>[m] (r_1713)
   TRX1 [cytoplasm] -> TRX1 [mitochondrion]
   Genes: KLMA_60104

17843. active diffusion: TRX1 [m]=>[c] (r_1300_12)
   H2O [mitochondrion] + ATP [mitochondrion] + TRX1 [mitochondrion] -> H+ [mitochondrion] + ADP [mitochondrion] + phosphate [mitochondrion] + TRX1 [cytoplasm]
   Genes: KLMA_10353

17844. diffusion: TRX1 [m]<=>[c] (r_1714_rvs)
   TRX1 [cytoplasm] -> TRX1 [mitochondrion]
   Genes: KLMA_50482